Pathway: Purine metabolism - Listeria monocytogenes R479a (serotype 1/2a)
KEGG pathway lmr00230
Organism: Listeria monocytogenes R479a (serotype 1/2a) (Prokaryotes > Bacteria > Bacilli > Listeria)
Projected from a reference pathway through KEGG orthologs, so not all of it need apply to this organism.
Class: Metabolism > Nucleotide metabolism

De novo purine biosynthesis, PRPP + glutamine => IMP (module M00048, complete in this genome):
1) 5-Phospho-alpha-D-ribose 1-diphosphate + L-Glutamine => 5-Phosphoribosylamine. 5-Phosphoribosylamine + Diphosphate + L-Glutamate <=> L-Glutamine + 5-Phospho-alpha-D-ribose 1-diphosphate + H2O (R01072, EC 2.4.2.14). Catalysed by amidophosphoribosyltransferase: purF (LMR479A_1873).
2) 5-Phosphoribosylamine => 5'-Phosphoribosylglycinamide. ATP + 5-Phosphoribosylamine + Glycine <=> ADP + Orthophosphate + 5'-Phosphoribosylglycinamide (R04144, EC 6.3.4.13). Catalysed by phosphoribosylamine---glycine ligase: purD (LMR479A_1869).
3) 5'-Phosphoribosylglycinamide => 5'-Phosphoribosyl-N-formylglycinamide. 10-Formyltetrahydrofolate + 5'-Phosphoribosylglycinamide <=> Tetrahydrofolate + 5'-Phosphoribosyl-N-formylglycinamide (R04325, EC 2.1.2.2). Catalysed by phosphoribosylglycinamide formyltransferase 1: purN (LMR479A_1871).
4) 5'-Phosphoribosyl-N-formylglycinamide => 2-(Formamido)-N1-(5'-phosphoribosyl)acetamidine. ATP + 5'-Phosphoribosyl-N-formylglycinamide + L-Glutamine + H2O <=> ADP + Orthophosphate + 2-(Formamido)-N1-(5'-phosphoribosyl)acetamidine + L-Glutamate (R04463, EC 6.3.5.3). Catalysed by phosphoribosylformylglycinamidine synthase subunit PurS: purS (LMR479A_1876); phosphoribosylformylglycinamidine synthase subunit PurQ / glutaminase: purQ (LMR479A_1875); phosphoribosylformylglycinamidine synthase subunit PurL: purL (LMR479A_1874).
5) 2-(Formamido)-N1-(5'-phosphoribosyl)acetamidine => Aminoimidazole ribotide. ATP + 2-(Formamido)-N1-(5'-phosphoribosyl)acetamidine <=> ADP + Orthophosphate + Aminoimidazole ribotide (R04208, EC 6.3.3.1). Catalysed by phosphoribosylformylglycinamidine cyclo-ligase: purM (LMR479A_1872).
6) Aminoimidazole ribotide => 5-Carboxyamino-1-(5-phospho-D-ribosyl)imidazole. ATP + Aminoimidazole ribotide + HCO3- <=> ADP + Orthophosphate + 5-Carboxyamino-1-(5-phospho-D-ribosyl)imidazole (R07404, EC 6.3.4.18). Catalysed by 5-(carboxyamino)imidazole ribonucleotide synthase: purK (LMR479A_1879).
7) 5-Carboxyamino-1-(5-phospho-D-ribosyl)imidazole <=> 1-(5-Phospho-D-ribosyl)-5-amino-4-imidazolecarboxylate (R07405, EC 5.4.99.18). Catalysed by 5-(carboxyamino)imidazole ribonucleotide mutase: purE (LMR479A_1880).
8) 1-(5-Phospho-D-ribosyl)-5-amino-4-imidazolecarboxylate <=> 1-(5'-Phosphoribosyl)-5-amino-4-(N-succinocarboxamide)-imidazole. ATP + 1-(5-Phospho-D-ribosyl)-5-amino-4-imidazolecarboxylate + L-Aspartate <=> ADP + Orthophosphate + 1-(5'-Phosphoribosyl)-5-amino-4-(N-succinocarboxamide)-imidazole (R04591, EC 6.3.2.6). Catalysed by phosphoribosylaminoimidazole-succinocarboxamide synthase: purC (LMR479A_1877).
9) 1-(5'-Phosphoribosyl)-5-amino-4-(N-succinocarboxamide)-imidazole <=> 1-(5'-Phosphoribosyl)-5-amino-4-imidazolecarboxamide. 1-(5'-Phosphoribosyl)-5-amino-4-(N-succinocarboxamide)-imidazole <=> Fumarate + 1-(5'-Phosphoribosyl)-5-amino-4-imidazolecarboxamide (R04559, EC 4.3.2.2). Catalysed by adenylosuccinate lyase: purB (LMR479A_1878).
10) 1-(5'-Phosphoribosyl)-5-amino-4-imidazolecarboxamide => 1-(5'-Phosphoribosyl)-5-formamido-4-imidazolecarboxamide. 10-Formyltetrahydrofolate + 1-(5'-Phosphoribosyl)-5-amino-4-imidazolecarboxamide <=> Tetrahydrofolate + 1-(5'-Phosphoribosyl)-5-formamido-4-imidazolecarboxamide (R04560, EC 2.1.2.3). Catalysed by phosphoribosylaminoimidazolecarboxamide formyltransferase / IMP cyclohydrolase: purH (LMR479A_1870).
11) 1-(5'-Phosphoribosyl)-5-formamido-4-imidazolecarboxamide <=> IMP. IMP + H2O <=> 1-(5'-Phosphoribosyl)-5-formamido-4-imidazolecarboxamide (R01127, EC 3.5.4.10). Catalysed by phosphoribosylaminoimidazolecarboxamide formyltransferase / IMP cyclohydrolase: purH.

Guanine ribonucleotide biosynthesis, IMP => GDP,GTP (module M00050, complete in this genome):
1) IMP => Xanthosine 5'-phosphate. IMP + NAD+ + H2O <=> Xanthosine 5'-phosphate + NADH + H+ (R01130, EC 1.1.1.205). Catalysed by IMP dehydrogenase: IMPDH (LMR479A_0140), guaB (LMR479A_2896).
2) Xanthosine 5'-phosphate => GMP. ATP + Xanthosine 5'-phosphate + Ammonia <=> AMP + Diphosphate + GMP (R01230, EC 6.3.5.2). Catalysed by GMP synthase (glutamine-hydrolysing): guaA (LMR479A_1124). Alternatively: ATP + Xanthosine 5'-phosphate + L-Glutamine + H2O <=> AMP + Diphosphate + GMP + L-Glutamate (R01231, EC 6.3.5.2). Catalysed by GMP synthase (glutamine-hydrolysing): guaA.
3) GMP <=> GDP. ATP + GMP <=> ADP + GDP (R00332, EC 2.7.4.8). Catalysed by guanylate kinase: gmk (LMR479A_1937).
4) GDP <=> GTP. ATP + GDP <=> ADP + GTP (R00330, EC 2.7.4.6). Catalysed by nucleoside-diphosphate kinase: ndk (LMR479A_2038).

Adenine ribonucleotide biosynthesis, IMP => ADP,ATP (module M00049, complete in this genome):
1) IMP => N6-(1,2-Dicarboxyethyl)-AMP. GTP + IMP + L-Aspartate <=> GDP + Orthophosphate + N6-(1,2-Dicarboxyethyl)-AMP (R01135, EC 6.3.4.4). Catalysed by adenylosuccinate synthase: purA (LMR479A_0063).
2) N6-(1,2-Dicarboxyethyl)-AMP => AMP. N6-(1,2-Dicarboxyethyl)-AMP <=> Fumarate + AMP (R01083, EC 4.3.2.2). Catalysed by adenylosuccinate lyase: purB.
3) AMP <=> ADP. ATP + AMP <=> 2 ADP (R00127, EC 2.7.4.3). Catalysed by adenylate kinase: adk (LMR479A_2746).
4) ADP <=> ATP. ATP + NDP <=> ADP + Nucleoside triphosphate (R00331, EC 2.7.4.6). Catalysed by nucleoside-diphosphate kinase: ndk.

Deoxyribonucleotide biosynthesis, ADP/GDP/CDP/UDP => dATP/dGTP/dCTP/dUTP (module M00053, complete in this genome):
1) ADP => dADP. dADP + Thioredoxin disulfide + H2O <=> Thioredoxin + ADP (R02017, EC 1.17.4.1). Catalysed by ribonucleoside-diphosphate reductase alpha chain: nrdA (LMR479A_2267); ribonucleoside-diphosphate reductase beta chain: nrdB (LMR479A_2266).
2) dADP <=> dATP. ATP + dADP <=> ADP + dATP (R01137, EC 2.7.4.6). Catalysed by nucleoside-diphosphate kinase: ndk.
3) New starting compound: GDP => dGDP. dGDP + Thioredoxin disulfide + H2O <=> GDP + Thioredoxin (R02019, EC 1.17.4.1). Catalysed by ribonucleoside-diphosphate reductase alpha chain: nrdA; ribonucleoside-diphosphate reductase beta chain: nrdB.
4) dGDP <=> dGTP. ATP + dGDP <=> ADP + dGTP (R01857, EC 2.7.4.6). Catalysed by nucleoside-diphosphate kinase: ndk.
5) New starting compound: CDP => dCDP. dCDP + Thioredoxin disulfide + H2O <=> Thioredoxin + CDP (R02024, EC 1.17.4.1). Catalysed by ribonucleoside-diphosphate reductase alpha chain: nrdA; ribonucleoside-diphosphate reductase beta chain: nrdB.
6) dCDP => dCTP. ATP + dCDP <=> ADP + dCTP (R02326, EC 2.7.4.6). Catalysed by nucleoside-diphosphate kinase: ndk.
7) New starting compound: UDP => dUDP. dUDP + Thioredoxin disulfide + H2O <=> Thioredoxin + UDP (R02018, EC 1.17.4.1). Catalysed by ribonucleoside-diphosphate reductase alpha chain: nrdA; ribonucleoside-diphosphate reductase beta chain: nrdB.
8) dUDP => dUTP. ATP + dUDP <=> ADP + dUTP (R02331, EC 2.7.4.6). Catalysed by nucleoside-diphosphate kinase: ndk.

Further reactions:
Inosine <=> Hypoxanthine. Inosine + Orthophosphate <=> Hypoxanthine + alpha-D-Ribose 1-phosphate (R01863, EC 2.4.2.1). Catalysed by purine-nucleoside phosphorylase: pupG (LMR479A_2063); purine-nucleoside phosphorylase: deoD (LMR479A_1966).
Guanosine <=> Guanine. Guanosine + Orthophosphate <=> Guanine + alpha-D-Ribose 1-phosphate (R02147, EC 2.4.2.1). Catalysed by purine-nucleoside phosphorylase: pupG; purine-nucleoside phosphorylase: deoD.
D-Ribose 5-phosphate => 5-Phospho-alpha-D-ribose 1-diphosphate. ATP + D-Ribose 5-phosphate <=> AMP + 5-Phospho-alpha-D-ribose 1-diphosphate (R01049, EC 2.7.6.1). Catalysed by ribose-phosphate pyrophosphokinase: prs (LMR479A_0208), prs (LMR479A_0516).
1-(5'-Phosphoribosyl)-5-amino-4-imidazolecarboxamide <=> 5-Amino-4-imidazolecarboxyamide. 1-(5'-Phosphoribosyl)-5-amino-4-imidazolecarboxamide + Diphosphate <=> 5-Amino-4-imidazolecarboxyamide + 5-Phospho-alpha-D-ribose 1-diphosphate (R04378, EC 2.4.2.7). Catalysed by adenine phosphoribosyltransferase: apt (LMR479A_1617).
Adenine => Hypoxanthine. Adenine + H2O <=> Hypoxanthine + Ammonia (R01244, EC 3.5.4.2). Catalysed by adenine deaminase: ade (LMR479A_1847).
Hypoxanthine => IMP. IMP + Diphosphate <=> Hypoxanthine + 5-Phospho-alpha-D-ribose 1-diphosphate (R01132, EC 2.4.2.8). Catalysed by bifunctional protein TilS/HprT: tilS_hprT (LMR479A_0228).
Adenine <=> Deoxyadenosine. Deoxyadenosine + Orthophosphate <=> Adenine + 2-Deoxy-D-ribose 1-phosphate (R02557, EC 2.4.2.1). Catalysed by purine-nucleoside phosphorylase: pupG; purine-nucleoside phosphorylase: deoD.
dAMP <=> dADP. ATP + dAMP <=> ADP + dADP (R01547, EC 2.7.4.3). Catalysed by adenylate kinase: adk.
Deoxyinosine <=> Hypoxanthine. Deoxyinosine + Orthophosphate <=> Hypoxanthine + 2-Deoxy-D-ribose 1-phosphate (R02748, EC 2.4.2.1). Catalysed by purine-nucleoside phosphorylase: pupG; purine-nucleoside phosphorylase: deoD.
AMP <=> Adenine. AMP + Diphosphate <=> Adenine + 5-Phospho-alpha-D-ribose 1-diphosphate (R00190, EC 2.4.2.7). Catalysed by adenine phosphoribosyltransferase: apt.
Adenosine <=> Adenine. Adenosine + Orthophosphate <=> Adenine + alpha-D-Ribose 1-phosphate (R01561, EC 2.4.2.1). Catalysed by purine-nucleoside phosphorylase: pupG; purine-nucleoside phosphorylase: deoD.
Xanthine => Xanthosine 5'-phosphate. Xanthosine 5'-phosphate + Diphosphate <=> Xanthine + 5-Phospho-alpha-D-ribose 1-diphosphate (R02142, EC 2.4.2.22, 2.4.2.8). Catalysed by xanthine phosphoribosyltransferase: xpt (LMR479A_1994); bifunctional protein TilS/HprT: tilS_hprT.
Xanthosine <=> Xanthine. Xanthosine + Orthophosphate <=> Xanthine + alpha-D-Ribose 1-phosphate (R02297, EC 2.4.2.1). Catalysed by purine-nucleoside phosphorylase: pupG; purine-nucleoside phosphorylase: deoD.
Carbamoyl phosphate => HCO3- + Ammonia. ATP + Ammonia + HCO3- <=> ADP + Carbamoyl phosphate + H2O (R00150, EC 2.7.2.2). Catalysed by carbamate kinase: arcC (LMR479A_0046).
P1,P4-Bis(5'-adenosyl)tetraphosphate => ADP. P1,P4-Bis(5'-adenosyl)tetraphosphate + H2O <=> 2 ADP (R00125, EC 3.6.1.41). Catalysed by bis(5'-nucleosyl)-tetraphosphatase (symmetrical): yqeK (LMR479A_1577).
ATP => dATP. ATP + Formate <=> dATP + CO2 + H2O (R11634, EC 1.1.98.6). Catalysed by ribonucleoside-triphosphate reductase (formate): nrdD (LMR479A_0298).
Guanine => GMP. GMP + Diphosphate <=> Guanine + 5-Phospho-alpha-D-ribose 1-diphosphate (R01229, EC 2.4.2.22, 2.4.2.8). Catalysed by xanthine phosphoribosyltransferase: xpt; bifunctional protein TilS/HprT: tilS_hprT.
dGTP => dGMP. dGTP + H2O <=> dGMP + Diphosphate (R01855, EC 3.6.1.-). Catalysed by XTP/dITP diphosphohydrolase: rdgB (LMR479A_1260).
dGMP <=> dGDP. ATP + dGMP <=> ADP + dGDP (R02090, EC 2.7.4.8). Catalysed by guanylate kinase: gmk.
N6-Succino-2-amino-2'-deoxyadenylate => dZMP. N6-Succino-2-amino-2'-deoxyadenylate <=> dZMP + Fumarate (R12851, EC 4.3.2.2). Catalysed by adenylosuccinate lyase: purB.
dZMP => dZDP. dZMP + ATP <=> dZDP + ADP (R12852, EC 2.7.4.8). Catalysed by guanylate kinase: gmk.
dZDP => dZTP. dZDP + ATP <=> dZTP + ADP (R12853, EC 2.7.4.6). Catalysed by nucleoside-diphosphate kinase: ndk.
Deoxyguanosine <=> Guanine. Deoxyguanosine + Orthophosphate <=> Guanine + 2-Deoxy-D-ribose 1-phosphate (R01969, EC 2.4.2.1). Catalysed by purine-nucleoside phosphorylase: pupG; purine-nucleoside phosphorylase: deoD.
dGTP => Deoxyguanosine. dGTP + H2O <=> Deoxyguanosine + Triphosphate (R01856, EC 3.1.5.1). Catalysed by dGTPase: LMR479A_2793.
GTP => Guanosine 3'-diphosphate 5'-triphosphate. ATP + GTP <=> AMP + Guanosine 3'-diphosphate 5'-triphosphate (R00429, EC 2.7.6.5). Catalysed by GTP diphosphokinase / guanosine-3',5'-bis(diphosphate) 3'-diphosphatase: relA (LMR479A_1616); GTP pyrophosphokinase: relQ (LMR479A_0820), relP (LMR479A_0991).
Guanosine 3',5'-bis(diphosphate) <=> GDP. Guanosine 3',5'-bis(diphosphate) + H2O <=> GDP + Diphosphate (R00336, EC 3.1.7.2). Catalysed by GTP diphosphokinase / guanosine-3',5'-bis(diphosphate) 3'-diphosphatase: relA.
GTP => dGTP. GTP + Formate <=> dGTP + CO2 + H2O (R11633, EC 1.1.98.6). Catalysed by ribonucleoside-triphosphate reductase (formate): nrdD.
IDP <=> ITP. ATP + IDP <=> ADP + ITP (R00722, EC 2.7.4.6). Catalysed by nucleoside-diphosphate kinase: ndk.
ITP => IMP. ITP + H2O <=> IMP + Diphosphate (R00720, EC 3.6.1.66). Catalysed by XTP/dITP diphosphohydrolase: rdgB.
ADP-ribose => D-Ribose 5-phosphate. ADP-ribose + H2O <=> AMP + D-Ribose 5-phosphate (R01054, EC 3.6.1.13, 3.6.1.-). Catalysed by ADP-ribose diphosphatase: nudF (LMR479A_2075).
alpha-D-Ribose 1-phosphate <=> D-Ribose 5-phosphate (R01057, EC 5.4.2.2, 5.4.2.7). Catalysed by phosphoglucomutase: pgcA (LMR479A_2600); phosphopentomutase: drm (LMR479A_2064).
XTP => Xanthosine 5'-phosphate. XTP + H2O <=> Xanthosine 5'-phosphate + Diphosphate (R02720, EC 3.6.1.66). Catalysed by XTP/dITP diphosphohydrolase: rdgB.
dIDP <=> dITP. ATP + dIDP <=> ADP + dITP (R03530, EC 2.7.4.6). Catalysed by nucleoside-diphosphate kinase: ndk.
dITP => 2'-Deoxyinosine 5'-phosphate. dITP + H2O <=> 2'-Deoxyinosine 5'-phosphate + Diphosphate (R03531, EC 3.6.1.66). Catalysed by XTP/dITP diphosphohydrolase: rdgB.
2',3'-Cyclic AMP => 3'-AMP. 2',3'-Cyclic AMP + H2O <=> 3'-AMP (R03537, EC 3.1.4.16). Catalysed by 2',3'-cyclic-nucleotide 2'-phosphodiesterase: ymdB (LMR479A_1489).
2',3'-Cyclic GMP => Guanosine 3'-phosphate. 2',3'-Cyclic GMP + H2O <=> Guanosine 3'-phosphate (R05135, EC 3.1.4.16). Catalysed by 2',3'-cyclic-nucleotide 2'-phosphodiesterase: ymdB.

Modules complete in this genome:
De novo purine biosynthesis, PRPP + glutamine => IMP (M00048)
Adenine ribonucleotide biosynthesis, IMP => ADP,ATP (M00049)
Guanine ribonucleotide biosynthesis, IMP => GDP,GTP (M00050)
Deoxyribonucleotide biosynthesis, ADP/GDP/CDP/UDP => dATP/dGTP/dCTP/dUTP (M00053)
PRPP biosynthesis, ribose-5P => PRPP (M00005)
